Path2Models BMID000000141009: Benzoate degradation
Organism: Thermovirga lienii (strain ATCC BAA-1197 / DSM 17291 / Cas60314)
5 reactions and 4 genes.
The model assigns no subsystems; reactions are grouped by the KEGG pathway of their KEGG reaction, so a group may be only a fragment of its pathway. Arrows are two-way because the pipeline did not curate directions.

1. Glutaconyl-1-CoA carboxy-lyase (MNXR8533_i), EC 1.3.8.6, 4.1.1.70
   H(+) + trans-glutaconyl-CoA <-> CO(2) + crotonoyl-CoA(4-)  (intracellular)
   Genes: MetaCyc_GH7T_407_MONOMER

2. (S)-3-Hydroxybutanoyl-CoA hydro-lyase (MNXR1863_i), EC 4.2.1.-, 4.2.1.116, 4.2.1.17, 4.2.1.55
   H2O + crotonoyl-CoA(4-) <-> (S)-3-hydroxybutanoyl-CoA(4-)  (intracellular)

3. acetaldehyde:NAD+ oxidoreductase (CoA-acetylating) (MNXR353_i), EC 1.2.1.10
   H(+) + NADH(2-) + acetyl-CoA(4-) <-> CoA + acetaldehyde + NAD(+)  (intracellular)
   Genes: MetaCyc_GH7T_209_MONOMER

4. 4-hydroxy-2-oxopentanoate pyruvate-lyase (acetaldehyde-forming) (MNXR2997_i), EC 4.1.3.39
   pyruvate + acetaldehyde <-> 4-hydroxy-2-oxopentanoate  (intracellular)
   Genes: MetaCyc_GH7T_293_MONOMER

5. R03966 (MNXR59574_i), EC 5.3.2.-, 5.3.2.6
   (3E)-2-oxohex-3-enedioate <-> (3E)-2-oxohex-3-enedioate  (intracellular)
   Genes: Tlie_0811

Genes: Tlie_0811, MetaCyc_GH7T_407_MONOMER, MetaCyc_GH7T_209_MONOMER, MetaCyc_GH7T_293_MONOMER